One subsystem of Path2Models BMID000000141595, a genome-scale metabolic model of Nitratifractor salsuginis (strain DSM 16511 / JCM 12458 / E9I37-1): 2 reactions and 3 genes.
The model assigns no subsystems; reactions are grouped by the KEGG pathway of their KEGG reaction, so a group may be only a fragment of its pathway. Arrows are two-way because the pipeline did not curate directions.

- 2-oxoglutarate + L-tyrosine zwitterion <=> 3-(4-hydroxyphenyl)pyruvate + L-glutamate in the intracellular. L-tyrosine:2-oxoglutarate aminotransferase (EC 2.6.1.1, 2.6.1.5, 2.6.1.57, 2.6.1.9), encoded by Nitsa_1490 or Nitsa_0295 or MetaCyc_GHWN_1521_MONOMER. KEGG R00734.
- H(+) + H2O + dioxygen + L-tyrosine zwitterion <=> H(+) + NH4(+) + 3-(4-hydroxyphenyl)pyruvate + hydrogen peroxide in the intracellular. L-Tyrosine:oxygen oxidoreductase (deaminating) (EC 1.4.3.2), encoded by Nitsa_0295 or Nitsa_1490. KEGG R00729.

Genes: Nitsa_1490, Nitsa_0295, MetaCyc_GHWN_1521_MONOMER

Subsystem: Isoquinoline alkaloid biosynthesis